De Novo Triacylglycerol Biosynthesis TG(14:0/15:0/18:1(9Z)) (SMP0063962, PW064972)

Organism: Mus musculus
Category: Metabolite Pathway / Metabolic
Propagated by homology from SMP0016231

Description:
A triglyceride (TG, triacylglycerol, TAG, or triacylglyceride) is an ester derived from glycerol and three fatty acids. Triglycerides are the main constituents of body fat in humans and other animals, as well as vegetable fat. They are also present in the blood to enable the bidirectional transference of adipose fat and blood glucose from the liver, and are a major component of human skin oils (Wikipedia). De novo biosynthesis of triglycerides is also known as the phosphatidic acid pathway, and it is mainly associated with the liver and adipose tissue. All membrane-localized enzymes are coloured dark green in the image. First, dihydroxyacetone phosphate (or glycerone phosphate) from glycolysis is used by the cytosolic enzyme glycerol-3-phosphate dehydrogenase [NAD(+)] to synthesize sn-glycerol 3-phosphate. Second, the mitochondrial outer membrane enzyme glycerol-3-phosphate acyltransferase esterifies an acyl-group to the sn-1 position of sn-glycerol 3-phosphate to form 1-acyl-sn-glycerol 3-phosphate (lysophosphatidic acid or LPA). The next three steps are localized to the endoplasmic reticulum membrane. The enzyme 1-acyl-sn-glycerol-3-phosphate acyltransferase converts LPA into phosphatidic acid (1,2-diacyl-sn-glycerol 3-phosphate) by esterifying an acyl-group to the sn-2 position of the glycerol backbone. Next, magnesium-dependent phosphatidate phosphatase catalyzes the conversion of phosphatidic acid into diacylglycerol. Last, the enzyme diacylglycerol O-acyltransferase synthesizes triacylglycerol from diacylglycerol and a fatty acyl-CoA.

Reactions and transport:
1. NADH + Dihydroxyacetone phosphate + Hydrogen Ion => NAD + Glycerol 3-phosphate; catalyst: Glycerol-3-phosphate dehydrogenase [NAD(+)], cytoplasmic (Gpd1)
2. Tetradecanoyl-CoA + Glycerol 3-phosphate => Coenzyme A + LPA(14:0/0:0); catalyst: Glycerol-3-phosphate acyltransferase 1, mitochondrial (Gpam)
3. Transport: LPA(14:0/0:0) [Mitochondrial Outer Membrane] => LPA(14:0/0:0) [Endoplasmic Reticulum Membrane]
4. Pentadecanoyl-CoA + LPA(14:0/0:0) => Coenzyme A + PA(14:0/15:0); catalyst: 1-acyl-sn-glycerol-3-phosphate acyltransferase beta (Agpat2)
5. Water + PA(14:0/15:0) => DG(14:0/15:0/0:0) + Phosphate; catalyst: Phosphatidate phosphatase LPIN1 (Lpin1)
6. Oleoyl-CoA + DG(14:0/15:0/0:0) => Coenzyme A + TG(14:0/15:0/18:1(9Z)); catalyst: Diacylglycerol O-acyltransferase 1 (Dgat1)

Linked pathways:
Glycolysis via Dihydroxyacetone phosphate

Proteins:
Diacylglycerol O-acyltransferase 1 (Dgat1, Q9Z2A7); Glycerol-3-phosphate acyltransferase 1, mitochondrial (Gpam, Q61586); Phosphatidate phosphatase LPIN1 (Lpin1, Q91ZP3); 1-acyl-sn-glycerol-3-phosphate acyltransferase beta (Agpat2, Q8K3K7); Glycerol-3-phosphate dehydrogenase [NAD(+)], cytoplasmic (Gpd1, P13707)

Metabolites:
Coenzyme A; DG(14:0/15:0/0:0); Dihydroxyacetone phosphate; Glycerol 3-phosphate; Hydrogen Ion; LPA(14:0/0:0); NAD; NADH; Oleoyl-CoA; PA(14:0/15:0); Pentadecanoyl-CoA; Phosphate; TG(14:0/15:0/18:1(9Z)); Tetradecanoyl-CoA; Water

References:
PMID 8944226, PMID 3027100, PMID 3755721, PMID 3015943, PMID 11792863, PMID 11138012, PMID 16141072